# Cardiolipin Biosynthesis CL(16:1(9Z)/18:1(11Z)/18:1(9Z)/22:6(4Z,7Z,10Z,13Z,16Z,19Z)) (SMP0077861, PW078877)

Organism: Bos taurus
Category: Metabolic

## Description
Cardiolipin (CL) is an important component of the inner mitochondrial membrane where it constitutes about 20% of the total lipid composition. It is essential for the optimal function of numerous enzymes that are involved in mitochondrial energy metabolism. (Wikipedia) Cardiolipin biosynthesis occurs mainly in the mitochondria, but there also exists an alternative synthesis route for CDP-diacylglycerol that takes place in the endoplasmic reticulum. This second route may supplement this pathway. All membrane-localized enzymes are coloured dark green in the image. First, dihydroxyacetone phosphate (or glycerone phosphate) from glycolysis is used by the cytosolic enzyme glycerol-3-phosphate dehydrogenase [NAD(+)] to synthesize sn-glycerol 3-phosphate. Second, the mitochondrial outer membrane enzyme glycerol-3-phosphate acyltransferase esterifies an acyl-group to the sn-1 position of sn-glycerol 3-phosphate to form 1-acyl-sn-glycerol 3-phosphate (lysophosphatidic acid or LPA). Third, the enzyme 1-acyl-sn-glycerol-3-phosphate acyltransferase converts LPA into phosphatidic acid (PA or 1,2-diacyl-sn-glycerol 3-phosphate) by esterifying an acyl-group to the sn-2 position of the glycerol backbone. PA is then transferred to the inner mitochondrial membrane to continue cardiolipin synthesis. Fourth, magnesium-dependent phosphatidate cytidylyltransferase catalyzes the conversion of PA into CDP-diacylglycerol. Fifth, CDP-diacylglycerol--glycerol-3-phosphate 3-phosphatidyltransferase synthesizes phosphatidylglycerophosphate (PGP). Sixth, phosphatidylglycerophosphatase and protein-tyrosine phosphatase dephosphorylates PGP to form phosphatidylglycerol (PG). Last, cardiolipin synthase catalyzes the synthesis of cardiolipin by transferring a phosphatidyl group from a second CDP-diacylglycerol to PG. It requires a divalent metal cation cofactor.

## Proteins
Glycerol-3-phosphate dehydrogenase [NAD(+)], cytoplasmic (GPD1, Q5EA88); Phosphatidate cytidylyltransferase 2 (CDS2, A0JNC1); Dihydroxyacetone phosphate acyltransferase (GNPAT, A4IF87); CDP-diacylglycerol--glycerol-3-phosphate 3-phosphatidyltransferase, mitochondrial (PGS1, Q2KJ28); CRLS1 protein (CRLS1, A5PJS7); Protein tyrosine phosphatase, mitochondrial 1 (PTPMT1, Q2NKZ7); 1-acyl-sn-glycerol-3-phosphate acyltransferase delta (AGPAT4, Q5E9R2)

## Metabolites
CDP-DG(16:1(9Z)/18:1(11Z)); CDP-DG(18:1(9Z)/22:6(4Z,7Z,10Z,13Z,16Z,19Z)); CL(16:1(9Z)/18:1(11Z)/18:1(9Z)/22:6(4Z,7Z,10Z,13Z,16Z,19Z)); Coenzyme A; Cytidine monophosphate; Cytidine triphosphate; Dihydroxyacetone phosphate; Glycerol 3-phosphate; Hydrogen Ion; LPA(16:1(9Z)/0:0); NAD; NADH; PA(16:1(9Z)/18:1(11Z)); PG(16:1(9Z)/18:1(11Z)); PGP(16:1(9Z)/18:1(11Z)); Palmitoleyl-CoA; Phosphate; Pyrophosphate; Water; cis-Vaccenoyl-CoA

## Reactions and transport
1. NADH + Dihydroxyacetone phosphate + Hydrogen Ion => NAD + Glycerol 3-phosphate; catalyst: Glycerol-3-phosphate dehydrogenase [NAD(+)], cytoplasmic (GPD1)
2. Palmitoleyl-CoA + Glycerol 3-phosphate => Coenzyme A + LPA(16:1(9Z)/0:0); catalyst: Dihydroxyacetone phosphate acyltransferase (GNPAT)
3. LPA(16:1(9Z)/0:0) + cis-Vaccenoyl-CoA => Coenzyme A + PA(16:1(9Z)/18:1(11Z)); catalyst: 1-acyl-sn-glycerol-3-phosphate acyltransferase delta (AGPAT4)
4. Transport: PA(16:1(9Z)/18:1(11Z)) [Mitochondrial Outer Membrane] => PA(16:1(9Z)/18:1(11Z)) [Mitochondrial Inner Membrane]
5. PA(16:1(9Z)/18:1(11Z)) + Cytidine triphosphate => CDP-DG(16:1(9Z)/18:1(11Z)) + Pyrophosphate; catalyst: Phosphatidate cytidylyltransferase 2 (CDS2); EC 2.7.7.41
6. CDP-DG(16:1(9Z)/18:1(11Z)) + Glycerol 3-phosphate => Cytidine monophosphate + PGP(16:1(9Z)/18:1(11Z)); catalyst: CDP-diacylglycerol--glycerol-3-phosphate 3-phosphatidyltransferase, mitochondrial (PGS1); EC 2.7.8.5
7. Water + PGP(16:1(9Z)/18:1(11Z)) => PG(16:1(9Z)/18:1(11Z)) + Phosphate; catalyst: Protein tyrosine phosphatase, mitochondrial 1 (PTPMT1)
8. CDP-DG(18:1(9Z)/22:6(4Z,7Z,10Z,13Z,16Z,19Z)) + PG(16:1(9Z)/18:1(11Z)) => Cytidine monophosphate + CL(16:1(9Z)/18:1(11Z)/18:1(9Z)/22:6(4Z,7Z,10Z,13Z,16Z,19Z)); catalyst: CRLS1 protein (CRLS1)

## Linked pathways
Glycolysis via Dihydroxyacetone phosphate